Leucine Degradation and HMG-CoA Metabolism in Staphylococcus aureus subsp. aureus MRSA252
Subsystem of Staphylococcus aureus subsp. aureus MRSA252 SEED model (ModelSEED/ProjectNotebooks), a genome-scale metabolic model of Staphylococcus aureus subsp. aureus MRSA252. It holds 4 reactions and 4 genes.

1. L-Leucine:2-oxoglutarate aminotransferase, EC 2.6.1.6
   2-Oxoglutarate + L-Leucine ⇌ L-Glutamate + 4MOP  (cytosol)
   Genes: peg.531

2. rxn07432, EC 1.2.4.4
   TPP + H+ + 4MOP → CO2 + 3-Methyl-1-hydroxybutyl-TPP  (cytosol)
   Genes: peg.1508 and peg.1509 and peg.1508

3. rxn07433, EC 1.2.4.4
   Lipoamide + 3-Methyl-1-hydroxybutyl-TPP ⇌ TPP + S-(3-Methylbutanoyl)-dihydrolipoamide-E  (cytosol)
   Genes: peg.1508 and peg.1509 and peg.1508

4. 3-methylbutanoyl-CoA:enzyme N6-(dihydrolipoyl)lysine, EC 2.3.1.168
   Dihydrolipoamide + Isovaleryl-CoA ⇌ CoA + S-(3-Methylbutanoyl)-dihydrolipoamide-E  (cytosol)
   Genes: peg.1507

Genes: peg.531, peg.1508, peg.1509, peg.1507